AGORA2 Streptococcus sanguinis SK340: Phenylpropanoid biosynthesis
Organism: Streptococcus sanguinis SK340
4 reactions and 2 genes.

1. Coniferyl aldehyde:NADP oxidoreductase (CALDHOR)
   Coniferaldehyde + Water + Nicotinamide adenine dinucleotide phosphate ⇌ Ferulate + 2 proton + Nicotinamide adenine dinucleotide phosphate - reduced  (cytosol)
   Genes: HMPREF9387_RS02300 or WP_002925770.1

2. Coniferyl aldehyde:NAD oxidoreductase (CALDOR)
   Coniferaldehyde + Water + Nicotinamide adenine dinucleotide ⇌ Ferulate + 2 proton + Nicotinamide adenine dinucleotide - reduced  (cytosol)
   Genes: HMPREF9387_RS02300 or WP_002925770.1

3. sinapoyl aldehyde:NADP oxidoreductase (SALDOR)
   Water + Nicotinamide adenine dinucleotide phosphate + Sinapaldehyde ⇌ 2 proton + Nicotinamide adenine dinucleotide phosphate - reduced + Sinapate  (cytosol)
   Genes: HMPREF9387_RS02300 or WP_002925770.1

4. sinapoyl aldehyde:NAD oxidoreductase (SPLALDOR)
   Water + Nicotinamide adenine dinucleotide + Sinapaldehyde ⇌ 2 proton + Nicotinamide adenine dinucleotide - reduced + Sinapate  (cytosol)
   Genes: HMPREF9387_RS02300 or WP_002925770.1